One subsystem of 1490.0 (lanl/friendlyNets), a genome-scale metabolic model of Paraclostridium bifermentans: 6 reactions and 4 genes.
The model file names no subsystems; reactions are grouped by the subsystem or pathway that their identifiers have in BiGG, VMH, KEGG or MetaCyc, so a group may be only a fragment of its pathway.

1. UDP-N-acetylmuramoyl-L-alanyl-D-glutamyl-L-lysine:alanyl-D-alanine, EC 6.3.2.10
   Ala-Ala + UDP-N-acetylmuramoyl-L-alanyl-gamma-D-glutamyl-L-lysine + ATP → ADP + Phosphate + H+ + UDPMurAc(oyl-L-Ala-D-gamma-Glu-L-Lys-D-Ala-D-Ala)  (cytosol)
   Genes: WP_150886958.1

2. UDPMurAc(oyl-L-Ala-D-gamma-Glu-L-Lys-D-Ala-D-Ala):undecaprenyl-phosphate phospho-N-acetylmuramoyl-pentapeptide-transferase, EC 2.7.8.13
   Undecaprenylphosphate + UDPMurAc(oyl-L-Ala-D-gamma-Glu-L-Lys-D-Ala-D-Ala) ⇌ MurAc(oyl-L-Ala-D-gamma-Glu-L-Lys-D-Ala-D-Ala)-diphospho- undecaprenol + UMP  (cytosol)
   Genes: mraY [WP_025162704.1]

3. UDP-N-acetylmuramoyl-L-alanyl-gamma-D-glutamyl-meso-2,6-diaminopimeloyl-D-alanyl-D-alanine:undecaprenyl-phosphate phospho-N-acetylmuramoyl-pentapeptide-transferase, EC 2.7.8.13
   UDP-N-acetylmuramoyl-L-alanyl-D-glutamyl-6-carboxy-L-lysyl-D-alanyl- D-alanine + Undecaprenylphosphate ⇌ UMP + Undecaprenyl-diphospho-N-acetylmuramoyl-L-alanyl-D-glutamyl-meso-2-6-diaminopimeloyl-D-alanyl-D-alanine  (cytosol)
   Genes: mraY [WP_025162704.1]

4. UDP-N-acetyl-D-glucosamine:undecaprenyl-diphospho-N-acetylmuramoyl-L-alanyl-gamma-D-glutamyl-meso-2,6-diaminopimeloyl-D-alanyl-D-alanine 4-beta-N-acetylglucosaminlytransferase, EC 2.4.1.227
   UDP-N-acetylglucosamine + Undecaprenyl-diphospho-N-acetylmuramoyl-L-alanyl-D-glutamyl-meso-2-6-diaminopimeloyl-D-alanyl-D-alanine ⇌ UDP + Undecaprenyl-diphospho-N-acetylmuramoyl--N-acetylglucosamine-L-ala-D-glu-meso-2-6-diaminopimeloyl-D-ala-D-ala  (cytosol)
   Genes: murG [WP_021429984.1]

5. UDP-N-acetyl-D-glucosamine:N-acetyl-alpha-D-muramyl(oyl-L-Ala-gamma-D-Glu-L-Lys-D-Ala-D-Ala)-diphosphoundecaprenol 4-beta-N-acetylglucosaminlytransferase, EC 2.4.1.227
   UDP-N-acetylglucosamine + MurAc(oyl-L-Ala-D-gamma-Glu-L-Lys-D-Ala-D-Ala)-diphospho- undecaprenol ⇌ Undecaprenyl-diphospho-N-acetylmuramoyl-(N-acetylglucosamine)-L-alanyl-gamma-D-glutamyl-L-lysyl-D-alanyl-D-alanine + UDP  (cytosol)
   Genes: murG [WP_021429984.1]

6. Undecaprenyl-diphosphate phosphohydrolase, EC 3.6.1.27
   H2O + Bactoprenyl diphosphate → Phosphate + 2 H+ + Undecaprenylphosphate  (cytosol)
   Genes: KXZ80_RS04455 [WP_021428909.1]

Subsystem: Peptidoglycan biosynthesis